One subsystem of PlantCoreMetabolism v2.0.0 (ljs1002/A-role-for-fermentation-in-aerobic-conditions-as-revealed-by-computational-analysis), a genome-scale metabolic model of an organism or community that the file does not name: 4 reactions.

- 2-KETOGLUTARATE + L-ASPARTATE <-> L-Glutamate + OXALACETIC_ACID in the mitochondrion. ASPAMINOTRANS-RXN:Aspartate aminotransferase (EC 2.6.1.1), no gene assigned.
- 2-KETOGLUTARATE + L-ASPARTATE <-> OXALACETIC_ACID + L-Glutamate in the plastid. ASPAMINOTRANS-RXN:Aspartate aminotransferase (EC 2.6.1.1), no gene assigned.
- 2-KETOGLUTARATE + L-ASPARTATE <-> L-Glutamate + OXALACETIC_ACID in the peroxisome. ASPAMINOTRANS-RXN:Aspartate aminotransferase (EC 2.6.1.1), no gene assigned.
- L-ASPARTATE + 2-KETOGLUTARATE <-> L-Glutamate + OXALACETIC_ACID in the cytoplasm. ASPAMINOTRANS-RXN:Aspartate aminotransferase (EC 2.6.1.1), no gene assigned.

Subsystem: glutamatedegradationII